One subsystem of akk_GCF_000020225.1 (Zhangjyfree/fast-mic-manuscript), a genome-scale metabolic model of an organism or community that the file does not name: 3 reactions and 1 gene.

1. D-arabinose aldose-ketose-isomerase, EC 5.3.1.3
   D-Arabinose ⇌ D-Ribulose  (cytosol)
   Genes: NC_010655_1_1843

2. L-fucose aldose-ketose-isomerase, EC 5.3.1.3
   L-Fucose ⇌ L-Fuculose  (cytosol)
   Genes: NC_010655_1_1843

3. D-arabinose aldose-ketose-isomerase, EC 5.3.1.3
   D-Arabinose ⇌ alpha-D-Ribulose  (cytosol)
   Genes: NC_010655_1_1843

Subsystem: D-arabinose degradation II